Reactions with no subsystem in Dehalococcoides sp. (strain GT) (part 1 of 2)
Subsystem of Path2Models BMID000000141828, a genome-scale metabolic model of Dehalococcoides sp. (strain GT). It holds 332 reactions and 196 genes.

1. hydrogen:ferredoxin oxidoreductase (MNXR56779_i), EC 1.12.7.2, 1.12.99.-
   2 H(+) + reduced ferredoxin ⇌ oxidized ferredoxin + H2  (intracellular)
   Genes: DehalGT_0739 or DehalGT_0747 or DehalGT_0550 or DehalGT_0549 or MetaCyc_GHAK_177_MONOMER or MetaCyc_GHAK_178_MONOMER or MetaCyc_GHAK_1416_MONOMER or MetaCyc_GHAK_1417_MONOMER
   KEGG R00019

2. L-glutamate:ferredoxin oxidoreductase (deaminating) (MNXR61343_i), EC 1.4.7.1
   3 H(+) + NH4(+) + 2 reduced ferredoxin + 2-oxoglutarate ⇌ 2 oxidized ferredoxin + H2O + L-glutamate  (intracellular)
   Genes: MetaCyc_GHAK_37_MONOMER or MetaCyc_GHAK_944_MONOMER
   KEGG R10086

3. hydrogen:NAD+, ferredoxin oxidoreductase (MNXR57497_i), EC 1.12.1.4
   5 H(+) + NADH(2-) + 2 reduced ferredoxin ⇌ 2 oxidized ferredoxin + NAD(+) + 2 H2  (intracellular)
   Genes: MetaCyc_GHAK_178_MONOMER or MetaCyc_GHAK_1416_MONOMER or MetaCyc_GHAK_1417_MONOMER
   KEGG R09508

4. 3-(indol-3-yl)pyruvate:ferredoxin oxidoreductase (decarboxylating,CoA-indole-acetylating) (MNXR8401_i), EC 1.2.7.8
   CO(2) + reduced ferredoxin + indol-3-ylacetyl-CoA(4-) ⇌ CoA + oxidized ferredoxin + 3-(indol-3-yl)pyruvate  (intracellular)
   Genes: MetaCyc_GHAK_816_MONOMER or MetaCyc_GHAK_817_MONOMER
   KEGG R07161

5. MNXR57132_i, EC 1.2.7.4
   H(+) + CO(2) + reduced ferredoxin ⇌ oxidized ferredoxin + H2O + carbon monoxide  (intracellular)

6. MNXR61462_i, EC 1.2.2.4
   2 H(+) + 2 ferrocytochrome b-561 + CO(2) ⇌ 2 ferricytochrome b-561 + H2O + carbon monoxide  (intracellular)
   Genes: MetaCyc_GHAK_604_MONOMER or MetaCyc_GHAK_606_MONOMER

7. MNXR61853_i, EC 2.3.1.169
   CoA + a [methyl-Co(III) corrinoid Fe-S protein] + carbon monoxide ⇌ acetyl-CoA(4-) + a [Co(I) corrinoid Fe-S protein]  (intracellular)
   Genes: MetaCyc_GHAK_604_MONOMER or MetaCyc_GHAK_606_MONOMER or MetaCyc_GHAK_605_MONOMER

8. MNXR20546_i, EC 2.1.1.258
   5-methyltetrahydrofolate(2-) + a [Co(I) corrinoid Fe-S protein] ⇌ (6S)-5,6,7,8-tetrahydrofolate + a [methyl-Co(III) corrinoid Fe-S protein]  (intracellular)

9. MNXR62026_i, EC 2.1.2.9
   (6S)-5,6,7,8-tetrahydrofolate + N-formylmethionyl-tRNA(fMet) ⇌ 10-formyltetrahydrofolate(2-) + L-methionyl-tRNA(fMet)  (intracellular)
   Genes: MetaCyc_GHAK_1485_MONOMER

10. MNXR20390_i, EC 2.1.2.10
   a [glycine-cleavage complex H protein] N6-aminomethyldihydrolipoyl-L-lysine + (6S)-5,6,7,8-tetrahydrofolate ⇌ a [glycine-cleavage complex H protein] N6-dihydrolipoyl-L-lysine + NH4(+) + (6R)-5,10-methylenetetrahydrofolate  (intracellular)

11. MNXR23378_i, EC 1.8.1.4
   H(+) + NADH(2-) + a [glycine-cleavage complex H protein] N6-lipoyl-L-lysine ⇌ a [glycine-cleavage complex H protein] N6-dihydrolipoyl-L-lysine + NAD(+)  (intracellular)

12. pyruvate:NAD+ 2-oxidoreductase (CoA-acetylating) (MNXR4132_i), EC 1.2.1.-, 1.2.1.51, 1.2.4.1, 1.8.1.4, 2.3.1.12
   CoA + pyruvate + NAD(+) ⇌ NADH(2-) + CO(2) + acetyl-CoA(4-)  (intracellular)
   Genes: DehalGT_0617 or DehalGT_0618 or DehalGT_0619 or DehalGT_0620 or MetaCyc_GHAK_637_MONOMER
   KEGG R00209

13. Tetrahydrosarcinapterin + Acetyl-CoA <=> 5-Methyl-H4SPT + CoA + CO (R10219_i), EC 2.3.1.-
   5,6,7,8-tetrahydrosarcinapterin + acetyl-CoA(4-) ⇌ 5-methyltetrahydrosarcinapterin(4-) + CoA + carbon monoxide(1+)  (intracellular)
   Genes: DehalGT_0596 or DehalGT_0598 or DehalGT_0916
   KEGG R10219

14. R09317 (MNXR61100_i), EC 1.2.7.4, 1.2.99.2, 2.3.1.169
   H2O + acetyl-CoA(4-) + corrinoid ⇌ H(+) + CoA + CO(2) + 2 e(-) + Methyl-Co(III) corrinoid protein  (intracellular)
   Genes: DehalGT_0597
   KEGG R09317

15. MNXR64198_i
   thioredoxin ⇌ thioredoxin disulfide + 2 e(-)  (intracellular)

16. O3-acetyl-L-serine:thiosulfate 2-amino-2-carboxyethyltransferase (reducing, L-cysteine-forming) (MNXR15807_i), EC 2.5.1.47, 2.5.1.49, 4.2.99.8
   H(+) + thioredoxin + trioxidosulfanidosulfate(1-) + O-acetyl-L-serine zwitterion ⇌ thioredoxin disulfide + acetate + L-cysteine zwitterion + HSO(3)(-)  (intracellular)
   Genes: DehalGT_0918
   KEGG R04859

17. O3-Acetyl-L-serine acetate-lyase (adding hydrogen sulfide) (MNXR15376_i), EC 2.5.1.47
   2 H(+) + acetate + L-selenocysteine zwitterion ⇌ H(+) + O-acetyl-L-serine zwitterion + hydrogen selenide  (intracellular)
   Genes: MetaCyc_GHAK_952_MONOMER
   KEGG R03601

18. MNXR32316_i, EC 2.1.1.152
   H(+) + S-adenosyl-L-homocysteine + acetate + precorrin-6A ⇌ precorrin-5(8-) + S-adenosyl-L-methionine + H2O  (intracellular)

19. MNXR49698_i, EC 2.1.1.-
   S-adenosyl-L-homocysteine + a methylated methyl acceptor ⇌ S-adenosyl-L-methionine + a demethylated methyl acceptor  (intracellular)

20. MNXR24120_i, EC 2.4.99.17
   2 H(+) + an epoxyqueuosine34 in tRNA + adenine + L-methionine zwitterion ⇌ a 7-aminomethyl-7-deazaguanosine34 in tRNA + S-adenosyl-L-methionine  (intracellular)
   Genes: MetaCyc_GHAK_700_MONOMER

21. MNXR63854_i, EC 2.4.2.29
   7-ammoniomethyl-7-deazaguanine + a guanine34 in tRNA ⇌ a 7-aminomethyl-7-deazaguanosine34 in tRNA + guanine  (intracellular)
   Genes: MetaCyc_GHAK_52_MONOMER

22. MNXR24172_i, EC 3.2.2.1
   H2O + guanosine ⇌ aldehydo-D-ribose + guanine  (intracellular)

23. MNXR24255_i
   beta-D-ribose ⇌ aldehydo-D-ribose  (intracellular)

24. MNXR6175_i, EC 3.2.2.3
   H2O + uridine ⇌ uracil + aldehydo-D-ribose  (intracellular)

25. MNXR5507_i, EC 3.2.2.-
   H2O + cytidine ⇌ aldehydo-D-ribose + cytosine  (intracellular)

26. MNXR62085_i, EC 2.4.2.29
   H(+) + queuine + a guanine34 in tRNA ⇌ guanine + queuosine at position 34 of a tRNA  (intracellular)
   Genes: MetaCyc_GHAK_52_MONOMER

27. MNXR49556_i
   an epoxyqueuosine34 in tRNA ⇌ queuosine at position 34 of a tRNA  (intracellular)

28. S-adenosyl-L-methionine:tRNA 5-methylaminomethyl-2-thiouridine methyltransferase (MNXR59168_i), EC 2.1.1.61
   H(+) + S-adenosyl-L-homocysteine + tRNA containing 5-methylaminomethyl-2-thiouridylate ⇌ S-adenosyl-L-methionine + a tRNA containing 5-aminomethyl-2-thiouridine  (intracellular)
   Genes: MetaCyc_GHAK_683_MONOMER
   KEGG R00601

29. MNXR36762_i, EC 2.1.1.201
   H(+) + 5-methoxy-2-methyl-3-octaprenylhydroquinone + S-adenosyl-L-homocysteine ⇌ S-adenosyl-L-methionine + 6-methoxy-2-octaprenylhydroquinone  (intracellular)
   Genes: MetaCyc_GHAK_347_MONOMER

30. MNXR36761_i, EC 1.14.13.-
   H2O + NADP(+) + 6-methoxy-2-octaprenylhydroquinone ⇌ H(+) + 2-methoxy-6-(all-trans-octaprenyl)phenol + dioxygen + NADPH  (intracellular)

31. MNXR22215_i
   2 Fe(2+) + 2 dioxygen ⇌ 2 Fe(3+) + 2 superoxide  (intracellular)

32. MNXR62621_i
   H(+) + Fe(2+) + hydrogen peroxide ⇌ Fe(3+) + H2O + hydroxyl  (intracellular)

33. MNXR62620_i
   2 CO(2) + methanethiol + ethene ⇌ 4-methylthio-2-oxobutanoate + hydroxyl  (intracellular)

34. MNXR62372_i
   H(+) + 8-oxo-dGTP ⇌ dGTP(3-) + hydroxyl  (intracellular)

35. MNXR62371_i
   H(+) + 8-oxo-GTP ⇌ GTP + hydroxyl  (intracellular)

36. MNXR24366_i
   H2O + dGTP(3-) + an oxidized flavodoxin ⇌ a reduced flavodoxin + GTP  (intracellular)

37. MNXR24365_i
   H2O + dATP + an oxidized flavodoxin ⇌ ATP + a reduced flavodoxin  (intracellular)

38. MNXR24363_i
   H2O + dCTP(3-) + an oxidized flavodoxin ⇌ a reduced flavodoxin + CTP(3-)  (intracellular)

39. MNXR24364_i
   H2O + an oxidized flavodoxin + dUTP(3-) ⇌ UTP (3-) + a reduced flavodoxin  (intracellular)

40. MNXR14429_i, EC 3.1.3.2, 3.6.1.29, 3.6.1.5
   H(+) + 2 H(+) + UMP(2-) + 2 phosphate ⇌ UTP (3-) + 2 H2O  (intracellular)

41. MNXR9881_i, EC 3.6.1.5
   2 H2O + CTP(3-) ⇌ H(+) + 2 H(+) + CMP + 2 phosphate  (intracellular)

42. MNXR63932_i, EC 2.7.7.41
   H(+) + a 1,2-diacylglycerol-3-phosphate + CTP(3-) ⇌ diphosphate(3-) + a CDP-2,3,4-saturated-diacylglycerol  (intracellular)
   Genes: MetaCyc_GHAK_321_MONOMER

43. MNXR14612_i, EC 2.7.7.48, 2.7.7.6
   diphosphate(3-) + RNA ⇌ RNA + ribonucleoside triphosphate  (intracellular)
   Genes: MetaCyc_GHAK_449_MONOMER or MetaCyc_GHAK_549_MONOMER or MetaCyc_GHAK_548_MONOMER

44. MNXR17217_i, EC 2.7.7.56, 2.7.7.8
   RNA + ribonucleoside diphosphate ⇌ RNA + phosphate  (intracellular)
   Genes: MetaCyc_GHAK_1062_MONOMER or MetaCyc_GHAK_840_MONOMER

45. ATP:nucleoside-diphosphate phosphotransferase (MNXR8314_i), EC 2.7.4.6
   H(+) + ATP + ribonucleoside diphosphate ⇌ ribonucleoside triphosphate + ADP  (intracellular)
   Genes: MetaCyc_GHAK_343_MONOMER
   KEGG R00331

46. NTP phosphohydrolase (MNXR6657_i), EC 3.6.1.15, 3.6.4.13
   H2O + ribonucleoside triphosphate ⇌ 2 H(+) + ribonucleoside diphosphate + phosphate  (intracellular)
   Genes: MetaCyc_GHAK_1002_MONOMER
   KEGG R02319

47. MNXR38000_i, EC 2.7.7.56
   ribonucleoside diphosphate + an uncharged tRNA ⇌ a tRNA precursor with a short 3' extension + phosphate  (intracellular)
   Genes: MetaCyc_GHAK_1062_MONOMER

48. MNXR19665_i, EC 3.1.26.5
   a tRNA precursor with a 5' extension and a short 3' extension ⇌ a single-stranded RNA + a tRNA precursor with a short 3' extension  (intracellular)
   Genes: MetaCyc_GHAK_912_MONOMER

49. MNXR24308_i, EC 3.1.26.5
   a tRNA precursor with a 5' extension ⇌ a single-stranded RNA + an uncharged tRNA  (intracellular)

50. MNXR19663_i, EC 3.1.26.3
   RNase III mRNA processing substrate ⇌ RNase III processing product mRNA + 2 a single-stranded RNA  (intracellular)
   Genes: MetaCyc_GHAK_896_MONOMER

51. MNXR38002_i, EC 3.1.13.5
   a tRNA precursor with a short 3' extension ⇌ an uncharged tRNA + a nucleoside monophosphate  (intracellular)

52. MNXR38001_i, EC 3.1.13.5
   a tRNA precursor with a 5' extension and a short 3' extension ⇌ a tRNA precursor with a 5' extension + a nucleoside monophosphate  (intracellular)

53. MNXR37944_i, EC 3.1.13.1
   a tRNA precursor with a 5' extension and a long 3' trailer ⇌ a tRNA precursor with a 5' extension + a nucleoside monophosphate  (intracellular)

54. MNXR37999_i, EC 2.7.7.56
   ribonucleoside diphosphate + a tRNA precursor with a 5' extension ⇌ a tRNA precursor with a 5' extension and a short 3' extension + phosphate  (intracellular)
   Genes: MetaCyc_GHAK_1062_MONOMER

55. MNXR24313_i, EC 3.1.26.12
   a polycistronic tRNA precursor ⇌ a tRNA precursor with a 5' extension and a short 3' extension + a polycistronic tRNA precursor  (intracellular)

56. MNXR37998_i, EC 3.1.13.1
   a tRNA precursor with a 5' extension and a long 3' trailer ⇌ a tRNA precursor with a 5' extension and a short 3' extension + a nucleoside monophosphate  (intracellular)
   Genes: MetaCyc_GHAK_840_MONOMER

57. 5'-ribonucleotide phosphohydrolase (MNXR36394_i), EC 3.1.3.31, 3.1.3.5
   H2O + a nucleoside monophosphate ⇌ ribonucleoside + phosphate  (intracellular)
   Genes: MetaCyc_GHAK_701_MONOMER
   KEGG R07297

58. MNXR61655_i, EC 3.1.26.4
   H2O + a RNA-DNA hybrid ⇌ DNA + a nucleoside monophosphate  (intracellular)
   Genes: MetaCyc_GHAK_309_MONOMER or MetaCyc_GHAK_684_MONOMER

59. MNXR61938_i, EC 6.5.1.2
   DNA + NAD(+) + (deoxynucleotides)(m) ⇌ AMP + beta-nicotinamide D-ribonucleotide + (deoxynucleotides)(m)  (intracellular)
   Genes: MetaCyc_GHAK_752_MONOMER or MetaCyc_GHAK_541_MONOMER

60. MNXR61937_i, EC 6.5.1.1
   diphosphate(3-) + AMP + deoxyribonucleotide ⇌ deoxyribonucleotide + ATP + (deoxynucleotides)(m)  (intracellular)
   Genes: MetaCyc_GHAK_752_MONOMER

61. MNXR61647_i, EC 3.1.21.7
   H2O + DNA ⇌ a 5'-phospho terminated DNA + a 3'-hydroxy terminated DNA  (intracellular)
   Genes: MetaCyc_GHAK_513_MONOMER

62. Deoxynucleoside triphosphate:DNA deoxynucleotidyltransferase (MNXR59141_i), EC 2.7.7.31, 2.7.7.49, 2.7.7.7
   2'-deoxyribonucleoside triphosphate + DNA ⇌ diphosphate(3-) + DNA  (intracellular)
   Genes: MetaCyc_GHAK_47_MONOMER or MetaCyc_GHAK_80_MONOMER or MetaCyc_GHAK_224_MONOMER or MetaCyc_GHAK_1217_MONOMER or MetaCyc_GHAK_1313_MONOMER or MetaCyc_GHAK_10_MONOMER or MetaCyc_GHAK_481_MONOMER or MetaCyc_GHAK_529_MONOMER or MetaCyc_GHAK_1003_MONOMER or MetaCyc_GHAK_1146_MONOMER
   KEGG R00379

63. MNXR36914_i, EC 3.2.2.23
   DNA + 2,6-diamino-5-formamido-4-hydroxypyrimidine ⇌ a DNA containing ring-opened 7-methylguanine + H2O  (intracellular)
   Genes: MetaCyc_GHAK_1144_MONOMER

64. MNXR63935_i, EC 2.5.1.75
   Dimethylallyl diphosphate + polynucleotide ⇌ diphosphate(3-) + a tRNA containing N6-dimethylallyladenosine  (intracellular)
   Genes: MetaCyc_GHAK_646_MONOMER

65. MNXR62071_i, EC 2.7.7.19
   ATP + messenger RNA ⇌ diphosphate(3-) + messenger RNA  (intracellular)
   Genes: MetaCyc_GHAK_289_MONOMER or MetaCyc_GHAK_358_MONOMER

66. MNXR20784_i, EC 6.3.4.5
   H(+) + canavaninosuccinate + diphosphate(3-) + AMP ⇌ O-ureidohomoserine + ATP + L-aspartate(1-)  (intracellular)
   Genes: MetaCyc_GHAK_1033_MONOMER

67. MNXR55084_i, EC 1.4.3.-, 1.4.3.16
   H(+) + succinate(2-) + Iminoaspartate ⇌ L-aspartate(1-) + fumarate(2-)  (intracellular)
   Genes: MetaCyc_GHAK_1138_MONOMER

68. MNXR22505_i, EC 4.3.2.1
   L-canavanine + fumarate(2-) ⇌ canavaninosuccinate  (intracellular)
   Genes: MetaCyc_GHAK_1034_MONOMER

69. MNXR64189_i, EC 1.3.5.1
   succinate(2-) + L-glutamine residue ⇌ an ubiquinol + fumarate(2-)  (intracellular)
   Genes: MetaCyc_GHAK_1138_MONOMER

70. MNXR63912_i, EC 1.6.5.3, 1.6.5.9
   H(+) + NADH(2-) + L-glutamine residue ⇌ an ubiquinol + NAD(+)  (intracellular)
   Genes: MetaCyc_GHAK_792_MONOMER or MetaCyc_GHAK_798_MONOMER

71. MNXR62045_i, EC 1.6.5.3
   5 H(+) + NADH(2-) + L-glutamine residue ⇌ 4 H(+) + an ubiquinol + NAD(+)  (intracellular)
   Genes: MetaCyc_GHAK_175_MONOMER or MetaCyc_GHAK_394_MONOMER or MetaCyc_GHAK_557_MONOMER or MetaCyc_GHAK_632_MONOMER or MetaCyc_GHAK_764_MONOMER or MetaCyc_GHAK_765_MONOMER or MetaCyc_GHAK_792_MONOMER or MetaCyc_GHAK_794_MONOMER or MetaCyc_GHAK_798_MONOMER or MetaCyc_GHAK_799_MONOMER or MetaCyc_GHAK_801_MONOMER or MetaCyc_GHAK_802_MONOMER or MetaCyc_GHAK_1413_MONOMER or MetaCyc_GHAK_1414_MONOMER

72. MNXR63948_i, EC 1.3.5.2, 1.3.99.11
   (S)-dihydroorotate + L-glutamine residue ⇌ an ubiquinol + orotate  (intracellular)
   Genes: MetaCyc_GHAK_1127_MONOMER

73. RXN-13158.c (MNXR5662_i), EC 1.1.1.85
   NAD(+) + (2R,3S)-3-isopropylmalate(2-) ⇌ NADH(2-) + CO(2) + 4-methyl-2-oxopentanoate  (intracellular)
   Genes: DehalGT_0706 or MetaCyc_GHAK_728_MONOMER
   KEGG R10052

74. R09094 (MNXR55423_i)
   H(+) + formate ⇌ CO(2) + H2  (intracellular)
   Genes: DehalGT_0143 or DehalGT_0247 or MetaCyc_GHAK_1417_MONOMER
   KEGG R09094

75. R03758 (MNXR731_i), EC 1.1.1.103
   2 H(+) + L-2-amino-3-oxobutanoate ⇌ ammonioacetone + CO(2)  (intracellular)
   KEGG R03758

76. MNXR63289_i
   H(+) + 2-acetyllactate + an oxidized electron acceptor ⇌ CO(2) + butane-2,3-dione + AH2  (intracellular)

77. hydrogen:(acceptor) oxidoreductase (MNXR57817_i), EC 1.12.1.2, 1.12.2.1, 1.12.99.6
   AH2 ⇌ an oxidized electron acceptor + H2  (intracellular)
   Genes: MetaCyc_GHAK_1416_MONOMER or MetaCyc_GHAK_1417_MONOMER or MetaCyc_GHAK_144_MONOMER
   KEGG R07182

78. formate:acceptor oxidoreductase (MNXR57340_i), EC 1.1.99.33
   H(+) + formate + an oxidized electron acceptor ⇌ CO(2) + AH2  (intracellular)
   Genes: MetaCyc_GHAK_250_MONOMER
   KEGG R09481

79. MNXR63485_i, EC 1.97.1.3
   AH2 + poly(sulfide) macromolecule ⇌ poly(sulfide) macromolecule + hydrogen sulfide + an oxidized electron acceptor  (intracellular)
   Genes: MetaCyc_GHAK_135_MONOMER or MetaCyc_GHAK_249_MONOMER

80. MNXR37787_i
   H(+) + poly(sulfide) macromolecule ⇌ elemental sulfur + hydrogen sulfide  (intracellular)

81. NADH:acceptor oxidoreductase (MNXR56309_i), EC 1.6.99.3, 1.6.99.5
   H(+) + NADH(2-) + an oxidized electron acceptor ⇌ AH2 + NAD(+)  (intracellular)
   Genes: MetaCyc_GHAK_797_MONOMER or MetaCyc_GHAK_176_MONOMER or MetaCyc_GHAK_633_MONOMER or MetaCyc_GHAK_766_MONOMER or MetaCyc_GHAK_793_MONOMER or MetaCyc_GHAK_795_MONOMER or MetaCyc_GHAK_796_MONOMER or MetaCyc_GHAK_800_MONOMER
   KEGG R00281

82. MNXR62055_i, EC 1.14.-.-
   H2O + 3-demethylubiquinol-8 + an oxidized electron acceptor ⇌ 5-methoxy-2-methyl-3-octaprenylhydroquinone + AH2 + dioxygen  (intracellular)

83. MNXR26753_i, EC 1.10.3.9
   2 plastoquinol-9 + dioxygen ⇌ 2 plastoquinone-9 + 2 H2O + 4 hnu  (intracellular)
   Genes: MetaCyc_GHAK_792_MONOMER or MetaCyc_GHAK_798_MONOMER

84. RCH2NH2:oxygen oxidoreductase(deaminating)(flavin-containing) (MNXR56686_i), EC 1.4.3.10, 1.4.3.12, 1.4.3.21, 1.4.3.22, 1.4.3.4, 1.4.3.5, 1.4.3.8
   H2O + dioxygen + an alkylamine ⇌ H(+) + NH4(+) + hydrogen peroxide + aldehyde  (intracellular)
   Genes: MetaCyc_GHAK_713_MONOMER
   KEGG R01853, R06133

85. MNXR24226_i
   H(+) + NH4(+) ⇌ NH4(+)  (intracellular)

86. R07641 (MNXR1067_i), EC 6.3.4.16, 6.3.5.5
   2 H(+) + carbamoyl phosphate(2-) + 2 ADP + phosphate ⇌ NH4(+) + 2 ATP + bicarbonate  (intracellular)
   Genes: MetaCyc_GHAK_978_MONOMER or MetaCyc_GHAK_979_MONOMER
   KEGG R07641

87. MNXR6776_i, EC 4.1.1.31
   oxaloacetate + phosphate ⇌ bicarbonate + phosphoenolpyruvate  (intracellular)

88. MNXR61852_i, EC 6.4.1.2
   H(+) + ADP + phosphate + malonyl-CoA ⇌ acetyl-CoA(4-) + ATP + bicarbonate  (intracellular)
   Genes: MetaCyc_GHAK_152_MONOMER

89. MNXR20175_i, EC 6.3.4.14
   H(+) + a carboxylated-biotinylated [BCCP dimer] + ADP + phosphate ⇌ ATP + bicarbonate + a biotinylated [BCCP dimer]  (intracellular)
   Genes: MetaCyc_GHAK_152_MONOMER

90. MNXR22800_i
   2 a biotinylated [BCCP monomer] ⇌ a biotinylated [BCCP dimer]  (intracellular)

91. MNXR63875_i, EC 6.4.1.2
   a biotinylated [BCCP dimer] + malonyl-CoA ⇌ a carboxylated-biotinylated [BCCP dimer] + acetyl-CoA(4-)  (intracellular)

92. MNXR20687_i
   acetoacetate + L-3-aminobutanoyl-CoA(3-) ⇌ acetyl-CoA(4-) + (5S)-5-amino-3-oxohexanoic acid zwitterion  (intracellular)

93. MNXR61851_i, EC 2.3.1.9
   CoA + acetoacetyl-CoA ⇌ 2 acetyl-CoA(4-)  (intracellular)

94. MNXR63000_i
   H(+) + CoA + H2O + N-acetylglutaminylglutamine ⇌ acetyl-CoA(4-) + 2 L-glutamine zwitterion  (intracellular)

95. MNXR24111_i, EC 2.3.1.12
   CoA + a [pyruvate dehydrogenase E2 protein] N6-S-acetyldihydrolipoyl-L-lysine ⇌ a [pyruvate dehydrogenase E2 protein] N6-dihydrolipoyl-L-lysine + acetyl-CoA(4-)  (intracellular)

96. MNXR24110_i, EC 1.8.1.4
   H(+) + NADH(2-) + a [pyruvate dehydrogenase E2 protein] N6-lipoyl-L-lysine ⇌ a [pyruvate dehydrogenase E2 protein] N6-dihydrolipoyl-L-lysine + NAD(+)  (intracellular)

97. L-Histidinol:NAD+ oxidoreductase (MNXR2968_i), EC 1.1.1.23
   3 H(+) + 2 NADH(2-) + L-histidine zwitterion ⇌ L-histidinol(1+) + H2O + 2 NAD(+)  (intracellular)
   Genes: DehalGT_0724 or MetaCyc_GHAK_746_MONOMER
   KEGG R01158

98. MNXR3068_i, EC 1.1.1.286, 1.1.1.41
   D-threo-isocitrate(3-) + NAD(+) ⇌ NADH(2-) + CO(2) + 2-oxoglutarate  (intracellular)
   Genes: MetaCyc_GHAK_398_MONOMER

99. MNXR61625_i
   CoA + 2-oxoglutarate + NAD(+) ⇌ NADH(2-) + CO(2) + succinyl-CoA  (intracellular)
   Genes: MetaCyc_GHAK_637_MONOMER

100. MNXR64187_i, EC 6.2.1.5
   ADP + phosphate + succinyl-CoA ⇌ CoA + succinate(2-) + ATP  (intracellular)

101. MNXR52112_i, EC 1.3.5.4
   succinate(2-) + a menaquinone ⇌ a menaquinol + fumarate(2-)  (intracellular)
   Genes: MetaCyc_GHAK_1138_MONOMER

102. MNXR63934_i, EC 1.3.5.3
   protoporphyrinogen(2-) + 3 a menaquinone ⇌ 3 a menaquinol + Protoporphyrin  (intracellular)

103. MNXR52452_i, EC 1.1.5.4
   a menaquinol + oxaloacetate ⇌ a menaquinone + (S)-malate  (intracellular)

104. MNXR63898_i, EC 1.12.99.6
   2 H(+) + H2 + a menaquinone ⇌ 2 H(+) + a menaquinol  (intracellular)
   Genes: MetaCyc_GHAK_143_MONOMER or MetaCyc_GHAK_558_MONOMER or MetaCyc_GHAK_1416_MONOMER or MetaCyc_GHAK_1417_MONOMER or MetaCyc_GHAK_144_MONOMER

105. MNXR37177_i, EC 1.1.5.4
   a quinone + (S)-malate ⇌ a quinol + oxaloacetate  (intracellular)
   Genes: MetaCyc_GHAK_399_MONOMER

106. MNXR63852_i, EC 2.3.1.61
   H(+) + a [2-oxoglutarate dehydrogenase E2 protein] N6-dihydrolipoyl-L-lysine + succinyl-CoA ⇌ CoA + a [2-oxoglutarate dehydrogenase E2 protein] N6-S-succinyldihydrolipoyl-L-lysine  (intracellular)

107. MNXR19607_i, EC 1.2.4.2
   2 H(+) + a [2-oxoglutarate dehydrogenase E2 protein] N6-lipoyl-L-lysine + 2-oxoglutarate ⇌ a [2-oxoglutarate dehydrogenase E2 protein] N6-S-succinyldihydrolipoyl-L-lysine + CO(2)  (intracellular)

108. MNXR63219_i
   H(+) + a 2(R)-hydroperoxy fatty acid ⇌ CO(2) + H2O + fatty aldehyde  (intracellular)

109. MNXR22038_i
   H(+) + a reduced hydrogenase 3 + CO(2) ⇌ an oxidized hydrogenase 3 + formate  (intracellular)
   Genes: MetaCyc_GHAK_250_MONOMER

110. MNXR62576_i
   2 H(+) + a reduced hydrogenase 3 ⇌ an oxidized hydrogenase 3 + H2  (intracellular)
   Genes: MetaCyc_GHAK_1416_MONOMER or MetaCyc_GHAK_1417_MONOMER

111. Hydrogen:NAD+ oxidoreductase (MNXR56781_i), EC 1.12.1.2, 1.8.1.15
   H(+) + NADH(2-) ⇌ NAD(+) + H2  (intracellular)
   Genes: MetaCyc_GHAK_1416_MONOMER or MetaCyc_GHAK_1417_MONOMER
   KEGG R00700

112. hydrogen:NADP+ oxidoreductase (MNXR56780_i), EC 1.12.1.2, 1.12.1.3
   H(+) + NADPH ⇌ NADP(+) + H2  (intracellular)
   Genes: MetaCyc_GHAK_1416_MONOMER or MetaCyc_GHAK_1417_MONOMER
   KEGG R07181

113. MNXR5632_i, EC 1.1.1.-, 1.1.1.42
   H(+) + oxalatosuccinate(3-) + NADPH ⇌ D-threo-isocitrate(3-) + NADP(+)  (intracellular)

114. MNXR444_i, EC 4.2.1.3
   H2O + cis-aconitate(3-) ⇌ D-threo-isocitrate(3-)  (intracellular)

115. MNXR3069_i, EC 1.1.1.42
   D-threo-isocitrate(3-) + NADP(+) ⇌ CO(2) + 2-oxoglutarate + NADPH  (intracellular)
   Genes: MetaCyc_GHAK_398_MONOMER

116. RXN-13824
   precorrin-6B + S-adenosyl-L-methionine ⇌ precorrin-7: C44H52N4O14 + S-adenosyl-L-homocysteine + CO(2) + 3 H(+)  (intracellular)

117. MNXR6043_i, EC 2.1.1.107
   S-adenosyl-L-homocysteine + precorrin-2(7-) ⇌ S-adenosyl-L-methionine + precorrin-1(8-)  (intracellular)
   Genes: MetaCyc_GHAK_335_MONOMER

118. S-adenosyl-L-methionine:uroporphyrinogen-III C-methyltransferase (MNXR5475_i), EC 2.1.1.107
   H(+) + S-adenosyl-L-homocysteine + precorrin-1(8-) ⇌ S-adenosyl-L-methionine + uroporphyrinogen III(8-)  (intracellular)
   KEGG R07237

119. MNXR57541_i, EC 2.1.1.221
   H(+) + S-adenosyl-L-homocysteine + N1-methylguanine9 in tRNA ⇌ guanine9 in tRNA + S-adenosyl-L-methionine  (intracellular)
   Genes: MetaCyc_GHAK_293_MONOMER

120. MNXR57540_i, EC 2.1.1.228
   H(+) + S-adenosyl-L-homocysteine + N1-methylguanine37 in tRNA ⇌ guanine37 in tRNA + S-adenosyl-L-methionine  (intracellular)
   Genes: MetaCyc_GHAK_293_MONOMER

121. MNXR61481_i, EC 2.1.1.113
   H(+) + S-adenosyl-L-homocysteine + a DNA-N4-methylcytosine ⇌ DNA-Cytosines + S-adenosyl-L-methionine  (intracellular)
   Genes: MetaCyc_GHAK_1269_MONOMER

122. R02961 (MNXR19359_i), EC 2.1.1.72
   H(+) + DNA-6-Methyl-Amino-Purines + S-adenosyl-L-homocysteine ⇌ DNA-Adenines + S-adenosyl-L-methionine  (intracellular)
   Genes: MetaCyc_GHAK_988_MONOMER
   KEGG R02961

123. RXN-13826
   precorrin-7: C44H52N4O14 + S-adenosyl-L-methionine ⇌ precorrin-8X(7-) + S-adenosyl-L-homocysteine + 2 H(+)  (intracellular)

124. MNXR36765_i, EC 2.1.1.131
   2 H(+) + precorrin-4(8-) + S-adenosyl-L-homocysteine ⇌ S-adenosyl-L-methionine + precorrin-3B  (intracellular)

125. MNXR37261_i, EC 1.14.13.83
   H2O + NAD(+) + precorrin-3B ⇌ H(+) + NADH(2-) + precorrin-3A(7-) + dioxygen  (intracellular)

126. MNXR22349_i
   NADH(2-) + H2O ⇌ (6R)-6beta-hydroxy-1,4,5,6-tetrahydronicotinamide adenine dinucleotide  (intracellular)

127. MNXR22348_i
   NADH(2-) + H2O ⇌ (6S)-6beta-hydroxy-1,4,5,6-tetrahydronicotinamide adenine dinucleotide  (intracellular)

128. MNXR23444_i, EC 1.14.99.40
   H(+) + NADH(2-) + FMNH2 + dioxygen ⇌ 5,6-dimethylbenzimidazole + D-erythrose 4-phosphate(2-) + unknown + NAD(+)  (intracellular)

129. RXN-13872
   NAD(+) ⇌ cyclic ADP-ribose: C15H20N5O13P2 + nicotinamide  (intracellular)

130. RXN-13873
   cyclic ADP-ribose: C15H20N5O13P2 + H2O ⇌ ADP-D-ribose + H(+)  (intracellular)

131. MNXR22917_i, EC 1.8.1.4
   H(+) + NADH(2-) + a [2-oxoglutarate dehydrogenase E2 protein] N6-lipoyl-L-lysine ⇌ a [2-oxoglutarate dehydrogenase E2 protein] N6-dihydrolipoyl-L-lysine + NAD(+)  (intracellular)

132. MNXR23950_i, EC 1.3.1.9
   H(+) + NADH(2-) + a trans oct-2-enoyl-[acp] ⇌ an octanoyl-[acp] + NAD(+)  (intracellular)
   Genes: MetaCyc_GHAK_1045_MONOMER

133. MNXR37882_i, EC 2.3.1.41
   CO(2) + a 3-oxo-decanoyl-[acp] + holo-[acyl-carrier protein] ⇌ an octanoyl-[acp] + a malonyl-[acp]  (intracellular)

134. MNXR23869_i, EC 1.3.1.39
   H(+) + NADPH + a trans oct-2-enoyl-[acp] ⇌ NADP(+) + an octanoyl-[acp]  (intracellular)

135. RXN-14014
   (4S)-4-hydroxy-2,3,4,5-tetrahydro-(2S)-dipicolinate + NADPH + H(+) ⇌ (S)-2,3,4,5-tetrahydrodipicolinate(2-) + NADP(+) + H2O  (intracellular)
   Genes: MetaCyc_GHAK_841_MONOMER

136. MNXR24381_i, EC 1.3.1.-
   a (1'-hydroxy-3',5'-dioxo-2'-(3''-oxobutanoyl)cyclohexyl)-3,5-dioxohexanethioate-[PKS-acp] + NADPH ⇌ a (1',5'-dihydroxy-3'-oxo-2'-(3''-oxobutanoyl)cyclohexyl)-3,5-dioxohexanethioate-[PKS-acp] + NADP(+)  (intracellular)
   Genes: MetaCyc_GHAK_266_MONOMER

137. MNXR32099_i, EC 1.3.1.54
   H(+) + NADPH + precorrin-6A ⇌ NADP(+) + precorrin-6B  (intracellular)

138. reduced-riboflavin:NADP+ oxidoreductase (MNXR2261_i), EC 1.5.1.30, 1.5.1.41
   2 H(+) + riboflavin + NADPH ⇌ H(+) + reduced riboflavin + NADP(+)  (intracellular)
   Genes: MetaCyc_GHAK_1019_MONOMER or MetaCyc_GHAK_1025_MONOMER or MetaCyc_GHAK_1093_MONOMER or MetaCyc_GHAK_1126_MONOMER
   KEGG R05707

139. MNXR1262_i
   H(+) + cobalt-precorrin-6A + NADPH ⇌ cobalt-precorrin-6B + NADP(+)  (intracellular)

140. MNXR17541_i, EC 2.1.1.-
   H(+) + S-adenosyl-L-homocysteine + cobalt-precorrin-7 ⇌ S-adenosyl-L-methionine + cobalt-precorrin-6B  (intracellular)

141. MNXR4115_i, EC 2.1.1.130
   H(+) + precorrin-3A(7-) + S-adenosyl-L-homocysteine ⇌ S-adenosyl-L-methionine + precorrin-2(7-)  (intracellular)

142. MNXR63613_i, EC 4.99.1.3
   4 H(+) + cobalt-precorrin-2 ⇌ precorrin-2(7-) + Co(2+)  (intracellular)

143. MNXR9219_i, EC 2.1.1.196
   2 H(+) + S-adenosyl-L-methionine + cobalt-precorrin-7 ⇌ CO(2) + S-adenosyl-L-homocysteine + cobalt-precorrin-8x  (intracellular)

144. MNXR37818_i
   cobalt-precorrin-8x ⇌ cobyrinate  (intracellular)

145. MNXR63614_i, EC 6.3.5.11
   2 H2O + 2 ATP + 2 L-glutamine zwitterion + cobyrinate ⇌ 3 H(+) + 2 ADP + 2 L-glutamate + 2 phosphate + cob(II)yrinic acid a,c diamide(4-)  (intracellular)
   Genes: MetaCyc_GHAK_158_MONOMER

146. MNXR62101_i, EC 1.16.8.1
   3 H(+) + flavin mononucleotide + 2 cob(I)yrinate a,c-diamide ⇌ FMNH2 + 2 cob(II)yrinic acid a,c diamide(4-)  (intracellular)

147. MNXR37935_i, EC 6.3.2.17
   a 5,10-methylene-tetrahydrofolate + ATP + L-glutamate ⇌ a 5,10-methylene-tetrahydrofolate + ADP + phosphate  (intracellular)
   Genes: MetaCyc_GHAK_15_MONOMER

148. MNXR37110_i, EC 6.3.2.17
   ATP + an N10-formyl-tetrahydrofolate + L-glutamate ⇌ ADP + an N10-formyl-tetrahydrofolate + phosphate  (intracellular)
   Genes: MetaCyc_GHAK_15_MONOMER

149. MNXR22734_i, EC 6.3.4.3
   ADP + an N10-formyl-tetrahydrofolate + phosphate ⇌ a tetrahydrofolate-glutamate + ATP + formate  (intracellular)
   Genes: MetaCyc_GHAK_610_MONOMER

150. GTP 7,8-8,9-dihydrolase (MNXR2834_i), EC 3.5.4.16
   H2O + GTP ⇌ H(+) + formate + 7,8-dihydroneopterin 3'-triphosphate(4-)  (intracellular)
   Genes: MetaCyc_GHAK_981_MONOMER
   KEGG R00424

151. glycinamide ribonucleotide transformylase (MNXR2552_i), EC 2.1.2.-
   H(+) + N(2)-formyl-N(1)-(5-phospho-D-ribosyl)glycinamide(2-) + ADP + phosphate ⇌ ATP + formate + N(1)-(5-phospho-D-ribosyl)glycinamide(1-)  (intracellular)
   KEGG R06974

152. Formyl-L-methionyl peptide amidohydrolase (MNXR7342_i), EC 3.5.1.88
   H2O + formyl-L-methionyl peptide ⇌ H(+) + formate + methionyl peptide  (intracellular)
   Genes: MetaCyc_GHAK_664_MONOMER
   KEGG R05635

153. MNXR37108_i, EC 6.3.2.17
   a tetrahydrofolate-glutamate + ATP + L-glutamate ⇌ a tetrahydrofolate-glutamate + ADP + phosphate  (intracellular)
   Genes: MetaCyc_GHAK_15_MONOMER

154. MNXR22733_i, EC 3.5.4.9
   5,10-methenyl-tetrahydropteroyl-[γ-Glu](n) + H2O ⇌ an N10-formyl-tetrahydrofolate  (intracellular)
   Genes: MetaCyc_GHAK_607_MONOMER

155. MNXR63001_i
   L-glutamate + N-acetylglutaminylglutamine amide ⇌ L-glutamine zwitterion + N-acetylglutaminylglutamine  (intracellular)
   Genes: MetaCyc_GHAK_947_MONOMER or MetaCyc_GHAK_1227_MONOMER

156. MNXR9218_i, EC 2.1.1.195
   2 H(+) + S-adenosyl-L-homocysteine + cobalt-precorrin-6A ⇌ S-adenosyl-L-methionine + cobalt-precorrin-5B  (intracellular)

157. MNXR9226_i, EC 3.7.1.12
   H2O + cobalt-precorrin-5A ⇌ H(+) + cobalt-precorrin-5B + acetaldehyde  (intracellular)

158. MNXR37817_i, EC 2.1.1.133
   S-adenosyl-L-homocysteine + cobalt-precorrin-5A ⇌ S-adenosyl-L-methionine + cobalt-precorrin-4  (intracellular)

159. MNXR37816_i, EC 2.1.1.131
   H(+) + S-adenosyl-L-methionine + cobalt-precorrin-3 ⇌ S-adenosyl-L-homocysteine + cobalt-precorrin-4  (intracellular)

160. MNXR37815_i, EC 2.1.1.151
   H(+) + S-adenosyl-L-homocysteine + cobalt-precorrin-3 ⇌ S-adenosyl-L-methionine + cobalt-precorrin-2  (intracellular)

161. MNXR1632_i, EC 2.1.1.64
   H(+) + S-adenosyl-L-homocysteine + ubiquinol-8 ⇌ S-adenosyl-L-methionine + 3-demethylubiquinol-8  (intracellular)

162. MNXR62641_i, EC 2.5.1.3
   2 H(+) + 2-Methyl-4-amino-5-hydroxymethylpyrimidine diphosphate + (R,Z)- 2-(2-carboxy-4-methylthiazol-5(2H)-ylidene)ethyl phosphate ⇌ diphosphate(3-) + CO(2) + thiamine(1+) monophosphate(2-)  (intracellular)
   Genes: MetaCyc_GHAK_686_MONOMER

163. MNXR62640_i, EC 2.5.1.3
   2 H(+) + 2-Methyl-4-amino-5-hydroxymethylpyrimidine diphosphate + 2-(2-carboxy-4-methylthiazol-5-yl)ethyl phosphate ⇌ diphosphate(3-) + CO(2) + thiamine(1+) monophosphate(2-)  (intracellular)
   Genes: MetaCyc_GHAK_686_MONOMER

164. MNXR24112_i, EC 1.2.4.1
   H(+) + pyruvate + a [pyruvate dehydrogenase E2 protein] N6-lipoyl-L-lysine ⇌ CO(2) + a [pyruvate dehydrogenase E2 protein] N6-S-acetyldihydrolipoyl-L-lysine  (intracellular)

165. MNXR62612_i
   Thiamine diphosphate + a [pyruvate dehydrogenase E2 protein] N6-S-acetyldihydrolipoyl-L-lysine ⇌ a [pyruvate dehydrogenase E2 protein] N6-lipoyl-L-lysine + 2-Hydroxyethyl-ThPP  (intracellular)